One subsystem of AGORA2 Streptococcus cristatus LRIIBV4, a genome-scale metabolic model of Streptococcus cristatus LRIIBV4, version 2.01: 5 reactions and 2 genes.

- Dimethylallyl diphosphate + Isopentenyl diphosphate -> Geranyl diphosphate + Diphosphate in the cytosol. Dimethylallyltranstransferase (EC 2.5.1.1), encoded by ADF95_RS01645 and ADF95_RS01645 and ADF95_RS01645 and ADF95_RS01645. Rhea 22411; KEGG R01658; MetaNetX MNXR97512.
- Geranyl diphosphate + Isopentenyl diphosphate -> Farnesyl diphosphate + Diphosphate in the cytosol. Geranyltranstransferase (EC 2.5.1.10), encoded by ADF95_RS01645 and ADF95_RS01645 and ADF95_RS01645 and ADF95_RS01645. Rhea 19364; KEGG R02003; MetaNetX MNXR99634.
- Farnesyl diphosphate + Isopentenyl diphosphate -> 2-trans,6-trans,10-trans-geranylgeranyl diphosphate(3-) + Diphosphate in the cytosol. Farnesyltranstransferase (EC 2.5.1.29), encoded by ADF95_RS01645 or ADF95_RS01645. MetaNetX MNXR55435.
- Farnesyl diphosphate + Isopentenyl diphosphate -> Diphosphate + trans,trans,cis-Geranylgeranyl diphosphate in the cytosol. Farnesyltranstransferase (Trans, Trans, Cis-Geranylgeranyl Diphosphate-Generating) (EC 2.5.1.-), encoded by ADF95_RS08750. MetaNetX MNXR99666.
- CoA + (R)-mevalonate + 2 NADP+ <-> 2 H+ + Hydroxymethylglutaryl-CoA + 2 NADPH in the cytosol. (R)-Mevalonate:NADP+ Oxidoreductase (Coa Acylating) (EC 1.1.1.34), no gene assigned. MetaNetX MNXR2981.

Genes: ADF95_RS01645, ADF95_RS08750

Subsystem: Cholesterol metabolism